Chlorocyclohexane and chlorobenzene degradation in Phaeobacter gallaeciensis (strain 2.10)
Subsystem of Path2Models BMID000000142247, a genome-scale metabolic model of Phaeobacter gallaeciensis (strain 2.10). It holds 1 reaction and 2 genes.
The model assigns no subsystems; reactions are grouped by the KEGG pathway of their KEGG reaction, so a group may be only a fragment of its pathway. Arrows are two-way because the pipeline did not curate directions.

1. Chloroacetic acid halidohydrolase, EC 3.8.1.10, 3.8.1.2, 3.8.1.3, 3.8.1.9
   H(+) + glycolate + Cl(-) <-> chloroacetate + H2O  (intracellular)
   Genes: PGA2_c01050 or PGA2_c04160
   KEGG R05287

Genes: PGA2_c01050, PGA2_c04160